One carbon pool by folate in Rhodomicrobium vannielii ATCC 17100
Subsystem of KBase model GCF_000166055.1, a genome-scale metabolic model of Rhodomicrobium vannielii ATCC 17100. It holds 7 reactions and 5 genes.
The model file names no subsystems; reactions are grouped by the subsystem or pathway that their identifiers have in BiGG, VMH, KEGG or MetaCyc, so a group may be only a fragment of its pathway.

1. 5-methyltetrahydrofolate:NADP+ oxidoreductase (rxn00910_c0), EC 1.5.1.20
   NADP + 5-Methyltetrahydrofolate ⇌ NADPH + H+ + 5-10-Methylenetetrahydrofolate  (cytosol)
   Genes: RVAN_RS00090

2. 5,10-methylenetetrahydrofolate:NADP+ oxidoreductase (rxn00907_c0), EC 1.5.1.5
   NADP + 5-10-Methylenetetrahydrofolate ⇌ NADPH + 5-10-Methenyltetrahydrofolate  (cytosol)
   Genes: RVAN_RS17645

3. 5,10-Methenyltetrahydrofolate 5-hydrolase(decyclizing) (rxn01211_c0), EC 3.5.4.9
   H2O + 5-10-Methenyltetrahydrofolate ⇌ H+ + 10-Formyltetrahydrofolate  (cytosol)
   Genes: RVAN_RS17645

4. 5-methyltetrahydrofolate:NAD+ oxidoreductase (rxn04954_c0), EC 1.5.1.20
   NAD + 5-Methyltetrahydrofolate ⇌ NADH + H+ + 5-10-Methylenetetrahydrofolate  (cytosol)
   Genes: RVAN_RS00090

5. 5-Formyltetrahydrofolate cyclo-ligase (ADP-forming) (rxn01653_c0), EC 6.3.3.2
   ATP + 5-Formyltetrahydrofolate → ADP + Phosphate + 5-10-Methenyltetrahydrofolate  (cytosol)
   Genes: RVAN_RS07985

6. 5,6,7,8-Tetrahydrofolate:NADP+ oxidoreductase (rxn00686_c0), EC 1.5.1.3
   NADP + Tetrahydrofolate ⇌ NADPH + H+ + Dihydrofolate  (cytosol)
   Genes: RVAN_RS17515 or RVAN_RS05070

7. Dihydrofolate:NADP+ oxidoreductase (rxn01602_c0), EC 1.5.1.3
   NADP + Dihydrofolate ⇌ NADPH + H+ + Folate  (cytosol)
   Genes: RVAN_RS17515 or RVAN_RS05070